The Consensus Genome-Scale Metabolic Model of Yeast (hongzhonglu/digital_cell_course): tRNA metabolism
Organism: Saccharomyces cerevisiae S288C
24 reactions and 26 genes.

1. alanyl-tRNA synthetase (r_0157), EC 6.1.1.7
   ATP + L-alanine + tRNA(Ala) -> Ala-tRNA(Ala) + AMP + diphosphate  (cytoplasm)
   Genes: ALA1 [YOR335C]
   Evidence: PMID 7761427

2. arginyl-tRNA synthetase (r_0209), EC 6.1.1.19
   ATP + L-arginine + tRNA(Arg) -> AMP + Arg-tRNA(Arg) + diphosphate  (cytoplasm)
   Genes: YDR341C

3. Asparaginyl-tRNA synthetase (r_0212), EC 6.1.1.22
   ATP + L-asparagine + tRNA(Asn) -> AMP + Asn-tRNA(Asn) + diphosphate  (cytoplasm)
   Genes: DED81 [YHR019C]
   Evidence: PMID 9605503

4. Aspartyl-tRNA synthetase (r_0220), EC 6.1.1.12
   ATP + L-aspartate + tRNA(Asp) -> AMP + Asp-tRNA(Asp) + diphosphate  (cytoplasm)
   Genes: DPS1 [YLL018C]
   Evidence: PMID 3902099

5. cysteinyl-tRNA synthetase (r_0313), EC 6.1.1.16
   ATP + L-cysteine + tRNA(Cys) -> AMP + Cys-tRNA(Cys) + diphosphate  (cytoplasm)
   Genes: CRS1 [YNL247W]
   Evidence: PMID 9523015

6. glutaminyl-tRNA synthetase (r_0478), EC 6.1.1.18
   ATP + L-glutamine + tRNA(Gln) -> AMP + diphosphate + Gln-tRNA(Gln)  (cytoplasm)
   Genes: GLN4 [YOR168W]
   Evidence: PMID 2991203

7. glutamyl-tRNA synthetase (r_0479), EC 6.1.1.17
   ATP + L-glutamate + tRNA(Glu) -> AMP + diphosphate + Glu-tRNA(Glu)  (cytoplasm)
   Genes: GUS1 [YGL245W]

8. glycyl-tRNA synthetase (r_0512), EC 6.1.1.14
   ATP + L-glycine + tRNA(Gly) -> AMP + diphosphate + Gly-tRNA(Gly)  (cytoplasm)
   Genes: GRS1 [YBR121C] or GRS2 [YPR081C]
   Evidence: PMID 10874035

9. histidyl-tRNA synthetase (r_0539), EC 6.1.1.21
   ATP + L-histidine + tRNA(His) -> AMP + diphosphate + His-tRNA(His)  (cytoplasm)
   Genes: HTS1 [YPR033C]
   Evidence: PMID 1459448

10. isoleucyl-tRNA synthetase (r_0665), EC 6.1.1.5
   ATP + L-isoleucine + tRNA(Ile) -> AMP + diphosphate + Ile-tRNA(Ile)  (cytoplasm)
   Genes: ILS1 [YBL076C]
   Evidence: PMID 7619074

11. leucyl-tRNA synthetase (r_0701), EC 6.1.1.4
   ATP + L-leucine + tRNA(Leu) -> AMP + diphosphate + Leu-tRNA(Leu)  (cytoplasm)
   Genes: CDC60 [YPL160W]
   Evidence: PMID 9742237

12. leucyl-tRNA synthetase (r_0702), EC 6.1.1.4
   ATP + L-leucine + tRNA(Leu) -> AMP + diphosphate + Leu-tRNA(Leu)  (mitochondrion)
   Genes: NAM2 [YLR382C]
   Evidence: PMID 1990003

13. lysyl-tRNA synthetase (r_0711), EC 6.1.1.6
   ATP + L-lysine + tRNA(Lys) -> AMP + diphosphate + Lys-tRNA(Lys)  (cytoplasm)
   Genes: KRS1 [YDR037W]
   Evidence: PMID 2903861

14. lysyl-tRNA synthetase (r_0712), EC 6.1.1.6
   ATP + L-lysine + tRNA(Lys) -> AMP + diphosphate + Lys-tRNA(Lys)  (mitochondrion)
   Genes: MSK1 [YNL073W]
   Evidence: PMID 2016746

15. methionyl-tRNA synthetase (r_0729), EC 6.1.1.10
   ATP + L-methionine + tRNA(Met) -> AMP + diphosphate + Met-tRNA(Met)  (cytoplasm)
   Genes: MES1 [YGR264C]
   Evidence: PMID 6304034

16. phenylalanyl-tRNA synthetase (r_0852), EC 6.1.1.20
   ATP + L-phenylalanine + tRNA(Phe) -> AMP + diphosphate + Phe-tRNA(Phe)  (cytoplasm)
   Genes: FRS2 [YFL022C] and FRS1 [YLR060W]
   Evidence: PMID 3049607

17. prolyl-tRNA synthetase (r_0941), EC 6.1.1.15
   ATP + L-proline + tRNA(Pro) -> AMP + diphosphate + Pro-tRNA(Pro)  (cytoplasm)
   Genes: YHR020W
   Note: model.S(601,719) curated (PR #222)

18. seryl-tRNA synthetase (r_0995), EC 6.1.1.11
   ATP + L-serine + tRNA(Ser) -> AMP + diphosphate + Ser-tRNA(Ser)  (cytoplasm)
   Genes: SES1 [YDR023W] or DIA4 [YHR011W]
   Evidence: PMID 3031581

19. threonyl-tRNA synthetase (r_1042), EC 6.1.1.3
   ATP + L-threonine + tRNA(Thr) -> AMP + diphosphate + Thr-tRNA(Thr)  (cytoplasm)
   Genes: THS1 [YIL078W]
   Evidence: PMID 2995918

20. tryptophanyl-tRNA synthetase (r_1057), EC 6.1.1.2
   ATP + L-tryptophan + tRNA(Trp) -> AMP + diphosphate + Trp-tRNA(Trp)  (cytoplasm)
   Genes: WRS1 [YOL097C]
   Evidence: PMID 9046085

21. tryptophanyl-tRNA synthetase (r_1058), EC 6.1.1.2
   ATP + L-tryptophan + tRNA(Trp) -> AMP + diphosphate + Trp-tRNA(Trp)  (mitochondrion)
   Genes: MSW1 [YDR268W]
   Evidence: PMID 2999114

22. tyrosyl-tRNA synthetase (r_1066), EC 6.1.1.1
   ATP + L-tyrosine + tRNA(Tyr) -> AMP + diphosphate + Tyr-tRNA(Tyr)  (cytoplasm)
   Genes: TYS1 [YGR185C]
   Evidence: PMID 8509419

23. valyl-tRNA synthetase (r_1089), EC 6.1.1.9
   ATP + L-valine + tRNA(Val) -> AMP + diphosphate + Val-tRNA(Val)  (cytoplasm)
   Genes: VAS1 [YGR094W]
   Evidence: PMID 3294828

24. valyl-tRNA synthetase (r_1090), EC 6.1.1.9
   ATP + L-valine + tRNA(Val) -> AMP + diphosphate + Val-tRNA(Val)  (mitochondrion)
   Genes: VAS1 [YGR094W]
   Evidence: PMID 3294828

Genes: ALA1, YDR341C, DED81, DPS1, CRS1, GLN4, GUS1, GRS1, GRS2, HTS1, ILS1, CDC60, NAM2, KRS1, MSK1, MES1, FRS2, FRS1, YHR020W, SES1, DIA4, THS1, WRS1, MSW1, TYS1, VAS1